Glycerophospholipid metabolism in Saccharomyces cerevisiae S288C
Subsystem of Model Exported from COBRA Toolbox (hongzhonglu/yeast_GEM_multi_omics_analysis), a genome-scale metabolic model of Saccharomyces cerevisiae S288C. It holds 132 reactions and 22 genes.

reaction | equation | compartment | EC | gene rule | PMID
r_0273: choline kinase | ATP + choline => ADP + choline phosphate + H+ | cytoplasm | - | CKI1 [YLR133W] | -
r_0368: ethanolamine kinase | ATP + ethanolamine => ADP + H+ + O-phosphoethanolamine | cytoplasm | - | EKI1 [YDR147W] or CKI1 [YLR133W] | -
r_0885: phosphoethanolamine cytidyltransferase | CTP + H+ + O-phosphoethanolamine => CDP-ethanolamine + diphosphate | cytoplasm | - | ECT1 [YGR007W] | -
r_2324: acyl dhap reductase (16:0), ER membrane | H+ + NADPH + acylglycerone phosphate (16:0) => NADP(+) + 1-acyl-sn-glycerol 3-phosphate (16:0) | cytoplasm | - | AYR1 [YIL124W] | -
r_2325: acyl dhap reductase (16:1), ER membrane | H+ + NADPH + acylglycerone phosphate (16:1) => NADP(+) + 1-acyl-sn-glycerol 3-phosphate (16:1) | cytoplasm | - | AYR1 [YIL124W] | -
r_2326: acyl dhap reductase (18:0), ER membrane | H+ + NADPH + acylglycerone phosphate (18:0) => NADP(+) + 1-acyl-sn-glycerol 3-phosphate (18:0) | cytoplasm | - | AYR1 [YIL124W] | -
r_2327: acyl dhap reductase (18:1), ER membrane | H+ + NADPH + acylglycerone phosphate (18:1) => NADP(+) + 1-acyl-sn-glycerol 3-phosphate (18:1) | cytoplasm | - | AYR1 [YIL124W] | -
r_2328: acyl dhap reductase (16:0), lipid particle | H+ + acylglycerone phosphate (16:0) + NADPH => 1-acyl-sn-glycerol 3-phosphate (16:0) + NADP(+) | cytoplasm | - | AYR1 [YIL124W] | -
r_2329: acyl dhap reductase (16:1), lipid particle | H+ + acylglycerone phosphate (16:1) + NADPH => 1-acyl-sn-glycerol 3-phosphate (16:1) + NADP(+) | cytoplasm | - | AYR1 [YIL124W] | -
r_2330: acyl dhap reductase (18:0), lipid particle | H+ + acylglycerone phosphate (18:0) + NADPH => 1-acyl-sn-glycerol 3-phosphate (18:0) + NADP(+) | cytoplasm | - | AYR1 [YIL124W] | -
r_2331: acyl dhap reductase (18:1), lipid particle | H+ + acylglycerone phosphate (18:1) + NADPH => 1-acyl-sn-glycerol 3-phosphate (18:1) + NADP(+) | cytoplasm | - | AYR1 [YIL124W] | -
r_2432: CDP-diacylglycerol synthase (1-16:0, 2-16:1), ER membrane | H+ + phosphatidate (1-16:0, 2-16:1) + CTP <=> diphosphate + CDP-diacylglycerol (1-16:0, 2-16:1) | cytoplasm | - | CDS1 [YBR029C] | -
r_2446: PS synthase (1-16:0, 2-16:1), ER membrane | CDP-diacylglycerol (1-16:0, 2-16:1) + L-serine => 2 H+ + CMP + phosphatidyl-L-serine (1-16:0, 2-16:1) | cytoplasm | - | CHO1 [YER026C] | -
r_2433: CDP-diacylglycerol synthase (1-16:1, 2-16:1), ER membrane | H+ + phosphatidate (1-16:1, 2-16:1) + CTP <=> diphosphate + CDP-diacylglycerol (1-16:1, 2-16:1) | cytoplasm | - | CDS1 [YBR029C] | -
r_2447: PS synthase (1-16:1, 2-16:1), ER membrane | CDP-diacylglycerol (1-16:1, 2-16:1) + L-serine => 2 H+ + CMP + phosphatidyl-L-serine (1-16:1, 2-16:1) | cytoplasm | - | CHO1 [YER026C] | -
r_2434: CDP-diacylglycerol synthase (1-18:0, 2-16:1), ER membrane | H+ + phosphatidate (1-18:0, 2-16:1) + CTP <=> diphosphate + CDP-diacylglycerol (1-18:0, 2-16:1) | cytoplasm | - | CDS1 [YBR029C] | -
r_2448: PS synthase (1-18:0, 2-16:1), ER membrane | CDP-diacylglycerol (1-18:0, 2-16:1) + L-serine => 2 H+ + CMP + phosphatidyl-L-serine (1-18:0, 2-16:1) | cytoplasm | - | CHO1 [YER026C] | -
r_2435: CDP-diacylglycerol synthase (1-18:1, 2-16:1), ER membrane | H+ + phosphatidate (1-18:1, 2-16:1) + CTP <=> diphosphate + CDP-diacylglycerol (1-18:1, 2-16:1) | cytoplasm | - | CDS1 [YBR029C] | -
r_2449: PS synthase (1-18:1, 2-16:1), ER membrane | CDP-diacylglycerol (1-18:1, 2-16:1) + L-serine => 2 H+ + CMP + phosphatidyl-L-serine (1-18:1, 2-16:1) | cytoplasm | - | CHO1 [YER026C] | -
r_2436: CDP-diacylglycerol synthase (1-16:0, 2-18:1), ER membrane | H+ + phosphatidate (1-16:0, 2-18:1) + CTP <=> diphosphate + CDP-diacylglycerol (1-16:0, 2-18:1) | cytoplasm | - | CDS1 [YBR029C] | -
r_2450: PS synthase (1-16:0, 2-18:1), ER membrane | CDP-diacylglycerol (1-16:0, 2-18:1) + L-serine => 2 H+ + CMP + phosphatidyl-L-serine (1-16:0, 2-18:1) | cytoplasm | - | CHO1 [YER026C] | -
r_2437: CDP-diacylglycerol synthase (1-16:1, 2-18:1), ER membrane | H+ + phosphatidate (1-16:1, 2-18:1) + CTP <=> diphosphate + CDP-diacylglycerol (1-16:1, 2-18:1) | cytoplasm | - | CDS1 [YBR029C] | -
r_2438: CDP-diacylglycerol synthase (1-18:0, 2-18:1), ER membrane | H+ + phosphatidate (1-18:0, 2-18:1) + CTP <=> diphosphate + CDP-diacylglycerol (1-18:0, 2-18:1) | cytoplasm | - | CDS1 [YBR029C] | -
r_2439: CDP-diacylglycerol synthase (1-18:1, 2-18:1), ER membrane | H+ + phosphatidate (1-18:1, 2-18:1) + CTP <=> diphosphate + CDP-diacylglycerol (1-18:1, 2-18:1) | cytoplasm | - | CDS1 [YBR029C] | -
r_2440: CDP-diacylglycerol synthase (1-16:0, 2-16:1), mitochondrial membrane | phosphatidate (1-16:0, 2-16:1) + CTP + H+ <=> diphosphate + CDP-diacylglycerol (1-16:0, 2-16:1) | cytoplasm | - | CDS1 [YBR029C] | -
r_2549: CL synthase (1-16:0, 2-16:1, 3-16:1, 4-16:1), mitochondrial membrane | CDP-diacylglycerol (1-16:0, 2-16:1) + phosphatidylglycerol (1-16:1, 2-16:1) => 2 H+ + CMP + cardiolipin (1-16:0, 2-16:1, 3-16:1, 4-16:1) | cytoplasm | - | CRD1 [YDL142C] | -
r_2550: CL synthase (1-16:0, 2-16:1, 3-18:0, 4-16:1), mitochondrial membrane | CDP-diacylglycerol (1-16:0, 2-16:1) + phosphatidylglycerol (1-18:0, 2-16:1) => 2 H+ + CMP + cardiolipin (1-16:0, 2-16:1, 3-18:0, 4-16:1) | cytoplasm | - | CRD1 [YDL142C] | -
r_2603: CL (1-16:0, 2-16:1, 3-18:0, 4-16:1) phospholipase (3-position), mitochondrial membrane | H2O + cardiolipin (1-16:0, 2-16:1, 3-18:0, 4-16:1) => H+ + stearate + monolysocardiolipin (1-16:0, 2-16:1, 4-16:1) | cytoplasm | - | CLD1 [YGR110W] | -
r_2441: CDP-diacylglycerol synthase (1-16:1, 2-16:1), mitochondrial membrane | CTP + H+ + phosphatidate (1-16:1, 2-16:1) <=> diphosphate + CDP-diacylglycerol (1-16:1, 2-16:1) | cytoplasm | - | CDS1 [YBR029C] | -
r_2537: phosphatidylglycerolphosphate synthase (1-16:1, 2-16:1), mitochondrial membrane | CDP-diacylglycerol (1-16:1, 2-16:1) + glycerol 3-phosphate => CMP + 3-(3-sn-phosphatidyl)-sn-glycerol 1-phosphate (1-16:1, 2-16:1) | cytoplasm | - | PGS1 [YCL004W] | -
r_2543: PGP phosphatase (1-16:1, 2-16:1), mitochondrial membrane | 3-(3-sn-phosphatidyl)-sn-glycerol 1-phosphate (1-16:1, 2-16:1) + H2O => 2 H+ + phosphate + phosphatidylglycerol (1-16:1, 2-16:1) | cytoplasm | - | GEP4 [YHR100C] | -
r_2442: CDP-diacylglycerol synthase (1-18:0, 2-16:1), mitochondrial membrane | CTP + H+ + phosphatidate (1-18:0, 2-16:1) <=> diphosphate + CDP-diacylglycerol (1-18:0, 2-16:1) | cytoplasm | - | CDS1 [YBR029C] | -
r_2538: phosphatidylglycerolphosphate synthase (1-18:0, 2-16:1), mitochondrial membrane | CDP-diacylglycerol (1-18:0, 2-16:1) + glycerol 3-phosphate => CMP + 3-(3-sn-phosphatidyl)-sn-glycerol 1-phosphate (1-18:0, 2-16:1) | cytoplasm | - | PGS1 [YCL004W] | -
r_2443: CDP-diacylglycerol synthase (1-18:1, 2-16:1), mitochondrial membrane | CTP + H+ + phosphatidate (1-18:1, 2-16:1) <=> diphosphate + CDP-diacylglycerol (1-18:1, 2-16:1) | cytoplasm | - | CDS1 [YBR029C] | -
r_2444: CDP-diacylglycerol synthase (1-16:0, 2-18:1), mitochondrial membrane | CTP + H+ + phosphatidate (1-16:0, 2-18:1) <=> diphosphate + CDP-diacylglycerol (1-16:0, 2-18:1) | cytoplasm | - | CDS1 [YBR029C] | -
r_2577: CL synthase (1-16:0, 2-18:1, 3-16:1, 4-18:1), mitochondrial membrane | CDP-diacylglycerol (1-16:0, 2-18:1) + phosphatidylglycerol (1-16:1, 2-18:1) => 2 H+ + CMP + cardiolipin (1-16:0, 2-18:1, 3-16:1, 4-18:1) | cytoplasm | - | CRD1 [YDL142C] | -
r_2791: MLCL (1-16:0, 2-18:1, 4-18:1):PC (1-18:1, 2-16:1) acyltransferase, mitochondrial membrane | monolysocardiolipin (1-16:0, 2-18:1, 4-18:1) + phosphatidylcholine (1-18:1, 2-16:1) <=> cardiolipin (1-16:0, 2-18:1, 3-16:1, 4-18:1) + 1-acylglycerophosphocholine (18:1) | cytoplasm | - | TAZ1 [YPR140W] | -
r_2687: MLCL (2-18:1, 3-18:0, 4-16:1):PC (1-18:1, 2-16:1) acyltransferase, mitochondrial membrane | monolysocardiolipin (2-18:1, 3-18:0, 4-16:1) + phosphatidylcholine (1-18:1, 2-16:1) <=> cardiolipin (1-16:1, 2-18:1, 3-18:0, 4-16:1) + 1-acylglycerophosphocholine (18:1) | cytoplasm | - | TAZ1 [YPR140W] | -
r_2618: CL (1-16:1, 2-18:1, 3-18:0, 4-16:1) phospholipase (3-position), mitochondrial membrane | H2O + cardiolipin (1-16:1, 2-18:1, 3-18:0, 4-16:1) => H+ + stearate + monolysocardiolipin (1-16:1, 2-18:1, 4-16:1) | cytoplasm | - | CLD1 [YGR110W] | -
r_2695: MLCL (2-18:1, 3-18:1, 4-16:1):PC (1-18:1, 2-16:1) acyltransferase, mitochondrial membrane | monolysocardiolipin (2-18:1, 3-18:1, 4-16:1) + phosphatidylcholine (1-18:1, 2-16:1) <=> cardiolipin (1-16:1, 2-18:1, 3-18:1, 4-16:1) + 1-acylglycerophosphocholine (18:1) | cytoplasm | - | TAZ1 [YPR140W] | -
r_2735: MLCL (1-16:1, 2-16:1, 4-16:1):PC (1-18:1, 2-16:1) acyltransferase, mitochondrial membrane | monolysocardiolipin (1-16:1, 2-16:1, 4-16:1) + phosphatidylcholine (1-18:1, 2-16:1) <=> cardiolipin (1-16:1, 2-16:1, 3-16:1, 4-16:1) + 1-acylglycerophosphocholine (18:1) | cytoplasm | - | TAZ1 [YPR140W] | -
r_2629: MLCL (2-16:1, 3-16:1, 4-16:1):PC (1-16:1, 2-16:1) acyltransferase, mitochondrial membrane | monolysocardiolipin (2-16:1, 3-16:1, 4-16:1) + phosphatidylcholine (1-16:1, 2-16:1) <=> cardiolipin (1-16:1, 2-16:1, 3-16:1, 4-16:1) + 1-acylglycerophosphocholine (16:1) | cytoplasm | - | TAZ1 [YPR140W] | -
r_2633: MLCL (2-16:1, 3-16:1, 4-16:1):PC (1-16:1, 2-18:1) acyltransferase, mitochondrial membrane | monolysocardiolipin (2-16:1, 3-16:1, 4-16:1) + phosphatidylcholine (1-16:1, 2-18:1) <=> cardiolipin (1-18:1, 2-16:1, 3-16:1, 4-16:1) + 1-acylglycerophosphocholine (16:1) | cytoplasm | - | TAZ1 [YPR140W] | -
r_2649: MLCL (2-16:1, 3-18:1, 4-16:1):PC (1-16:1, 2-18:1) acyltransferase, mitochondrial membrane | monolysocardiolipin (2-16:1, 3-18:1, 4-16:1) + phosphatidylcholine (1-16:1, 2-18:1) <=> cardiolipin (1-18:1, 2-16:1, 3-18:1, 4-16:1) + 1-acylglycerophosphocholine (16:1) | cytoplasm | - | TAZ1 [YPR140W] | -
r_2781: MLCL (1-16:0, 2-18:1, 4-16:1):PC (1-16:1, 2-16:1) acyltransferase, mitochondrial membrane | monolysocardiolipin (1-16:0, 2-18:1, 4-16:1) + phosphatidylcholine (1-16:1, 2-16:1) <=> cardiolipin (1-16:0, 2-18:1, 3-16:1, 4-16:1) + 1-acylglycerophosphocholine (16:1) | cytoplasm | - | TAZ1 [YPR140W] | -
r_2814: lysoPC acyltransferase (1-16:1, 2-16:1), mitochondrial membrane | 1-acylglycerophosphocholine (16:1) + palmitoleoyl-CoA(4-) => phosphatidylcholine (1-16:1, 2-16:1) + CoA | cytoplasm | - | - | -
r_2815: lysoPC acyltransferase (1-16:1, 2-18:1), mitochondrial membrane | 1-acylglycerophosphocholine (16:1) + oleoyl-CoA => phosphatidylcholine (1-16:1, 2-18:1) + CoA | cytoplasm | - | - | -
r_2818: lysoPC acyltransferase (1-18:1, 2-16:1), mitochondrial membrane | 1-acylglycerophosphocholine (18:1) + palmitoleoyl-CoA(4-) => phosphatidylcholine (1-18:1, 2-16:1) + CoA | cytoplasm | - | - | -
r_2819: lysoPC acyltransferase (1-18:1, 2-18:1), mitochondrial membrane | 1-acylglycerophosphocholine (18:1) + oleoyl-CoA => phosphatidylcholine (1-18:1, 2-18:1) + CoA | cytoplasm | - | - | -
r_2445: CDP-diacylglycerol synthase (1-16:1, 2-18:1), mitochondrial membrane | CTP + H+ + phosphatidate (1-16:1, 2-18:1) <=> diphosphate + CDP-diacylglycerol (1-16:1, 2-18:1) | cytoplasm | - | CDS1 [YBR029C] | -
r_2464: PS decarboxylase (1-16:0, 2-16:1), mitochondrial membrane | phosphatidyl-L-serine (1-16:0, 2-16:1) => CO2 + phosphatidylethanolamine (1-16:0, 2-16:1) | cytoplasm | - | PSD1 [YNL169C] | -
r_2465: PS decarboxylase (1-16:1, 2-16:1), mitochondrial membrane | phosphatidyl-L-serine (1-16:1, 2-16:1) => CO2 + phosphatidylethanolamine (1-16:1, 2-16:1) | cytoplasm | - | PSD1 [YNL169C] | -
r_2466: PS decarboxylase (1-18:0, 2-16:1), mitochondrial membrane | phosphatidyl-L-serine (1-18:0, 2-16:1) => CO2 + phosphatidylethanolamine (1-18:0, 2-16:1) | cytoplasm | - | PSD1 [YNL169C] | -
r_2467: PS decarboxylase (1-18:1, 2-16:1), mitochondrial membrane | phosphatidyl-L-serine (1-18:1, 2-16:1) => CO2 + phosphatidylethanolamine (1-18:1, 2-16:1) | cytoplasm | - | PSD1 [YNL169C] | -
r_2468: PS decarboxylase (1-16:0, 2-18:1), mitochondrial membrane | phosphatidyl-L-serine (1-16:0, 2-18:1) => CO2 + phosphatidylethanolamine (1-16:0, 2-18:1) | cytoplasm | - | PSD1 [YNL169C] | -
r_2469: PS decarboxylase (1-16:1, 2-18:1), mitochondrial membrane | phosphatidyl-L-serine (1-16:1, 2-18:1) => CO2 + phosphatidylethanolamine (1-16:1, 2-18:1) | cytoplasm | - | PSD1 [YNL169C] | -
r_2470: PS decarboxylase (1-18:0, 2-18:1), mitochondrial membrane | phosphatidyl-L-serine (1-18:0, 2-18:1) => CO2 + phosphatidylethanolamine (1-18:0, 2-18:1) | cytoplasm | - | PSD1 [YNL169C] | -
r_2471: PS decarboxylase (1-18:1, 2-18:1), mitochondrial membrane | phosphatidyl-L-serine (1-18:1, 2-18:1) => CO2 + phosphatidylethanolamine (1-18:1, 2-18:1) | cytoplasm | - | PSD1 [YNL169C] | -
r_2520: ethanolaminephosphotransferase (1-16:0, 2-16:1), ER membrane | diglyceride (1-16:0, 2-16:1) + CDP-ethanolamine => H+ + CMP + phosphatidylethanolamine (1-16:0, 2-16:1) | cytoplasm | - | EPT1 [YHR123W] | -
r_2488: PE methyltransferase (1-16:0, 2-16:1), ER membrane | phosphatidylethanolamine (1-16:0, 2-16:1) + S-adenosyl-L-methionine => H+ + S-adenosyl-L-homocysteine + phosphatidyl-N-methylethanolamine (1-16:0, 2-16:1) | cytoplasm | - | CHO2 [YGR157W] or OPI3 [YJR073C] | -
r_2496: phosphatidyl-N-methylethanolamine methyltransferase (1-16:0, 2-16:1), ER membrane | S-adenosyl-L-methionine + phosphatidyl-N-methylethanolamine (1-16:0, 2-16:1) => H+ + S-adenosyl-L-homocysteine + phosphatidyl-N,N-dimethylethanolamine (1-16:0, 2-16:1) | cytoplasm | - | OPI3 [YJR073C] | -
r_2504: phosphatidyl-N,N-dimethylethanolamine methyltransferase (1-16:0, 2-16:1), ER membrane | S-adenosyl-L-methionine + phosphatidyl-N,N-dimethylethanolamine (1-16:0, 2-16:1) => H+ + S-adenosyl-L-homocysteine + phosphatidylcholine (1-16:0, 2-16:1) | cytoplasm | - | OPI3 [YJR073C] | -
r_2521: ethanolaminephosphotransferase (1-16:1, 2-16:1), ER membrane | diglyceride (1-16:1, 2-16:1) + CDP-ethanolamine => H+ + CMP + phosphatidylethanolamine (1-16:1, 2-16:1) | cytoplasm | - | EPT1 [YHR123W] | -
r_2489: PE methyltransferase (1-16:1, 2-16:1), ER membrane | S-adenosyl-L-methionine + phosphatidylethanolamine (1-16:1, 2-16:1) => H+ + S-adenosyl-L-homocysteine + phosphatidyl-N-methylethanolamine (1-16:1, 2-16:1) | cytoplasm | - | CHO2 [YGR157W] or OPI3 [YJR073C] | -
r_2522: ethanolaminephosphotransferase (1-18:0, 2-16:1), ER membrane | diglyceride (1-18:0, 2-16:1) + CDP-ethanolamine => H+ + CMP + phosphatidylethanolamine (1-18:0, 2-16:1) | cytoplasm | - | EPT1 [YHR123W] | -
r_2490: PE methyltransferase (1-18:0, 2-16:1), ER membrane | S-adenosyl-L-methionine + phosphatidylethanolamine (1-18:0, 2-16:1) => H+ + S-adenosyl-L-homocysteine + phosphatidyl-N-methylethanolamine (1-18:0, 2-16:1) | cytoplasm | - | CHO2 [YGR157W] or OPI3 [YJR073C] | -
r_2498: phosphatidyl-N-methylethanolamine methyltransferase (1-18:0, 2-16:1), ER membrane | S-adenosyl-L-methionine + phosphatidyl-N-methylethanolamine (1-18:0, 2-16:1) => H+ + S-adenosyl-L-homocysteine + phosphatidyl-N,N-dimethylethanolamine (1-18:0, 2-16:1) | cytoplasm | - | OPI3 [YJR073C] | -
r_2506: phosphatidyl-N,N-dimethylethanolamine methyltransferase (1-18:0, 2-16:1), ER membrane | S-adenosyl-L-methionine + phosphatidyl-N,N-dimethylethanolamine (1-18:0, 2-16:1) => H+ + S-adenosyl-L-homocysteine + phosphatidylcholine (1-18:0, 2-16:1) | cytoplasm | - | OPI3 [YJR073C] | -
r_2523: ethanolaminephosphotransferase (1-18:1, 2-16:1), ER membrane | diglyceride (1-18:1, 2-16:1) + CDP-ethanolamine => H+ + CMP + phosphatidylethanolamine (1-18:1, 2-16:1) | cytoplasm | - | EPT1 [YHR123W] | -
r_2491: PE methyltransferase (1-18:1, 2-16:1), ER membrane | S-adenosyl-L-methionine + phosphatidylethanolamine (1-18:1, 2-16:1) => H+ + S-adenosyl-L-homocysteine + phosphatidyl-N-methylethanolamine (1-18:1, 2-16:1) | cytoplasm | - | CHO2 [YGR157W] or OPI3 [YJR073C] | -
r_2524: ethanolaminephosphotransferase (1-16:0, 2-18:1), ER membrane | diglyceride (1-16:0, 2-18:1) + CDP-ethanolamine => H+ + CMP + phosphatidylethanolamine (1-16:0, 2-18:1) | cytoplasm | - | EPT1 [YHR123W] | -
r_2492: PE methyltransferase (1-16:0, 2-18:1), ER membrane | S-adenosyl-L-methionine + phosphatidylethanolamine (1-16:0, 2-18:1) => H+ + S-adenosyl-L-homocysteine + phosphatidyl-N-methylethanolamine (1-16:0, 2-18:1) | cytoplasm | - | CHO2 [YGR157W] or OPI3 [YJR073C] | -
r_2500: phosphatidyl-N-methylethanolamine methyltransferase (1-16:0, 2-18:1), ER membrane | S-adenosyl-L-methionine + phosphatidyl-N-methylethanolamine (1-16:0, 2-18:1) => H+ + S-adenosyl-L-homocysteine + phosphatidyl-N,N-dimethylethanolamine (1-16:0, 2-18:1) | cytoplasm | - | OPI3 [YJR073C] | -
r_2508: phosphatidyl-N,N-dimethylethanolamine methyltransferase (1-16:0, 2-18:1), ER membrane | S-adenosyl-L-methionine + phosphatidyl-N,N-dimethylethanolamine (1-16:0, 2-18:1) => H+ + S-adenosyl-L-homocysteine + phosphatidylcholine (1-16:0, 2-18:1) | cytoplasm | - | OPI3 [YJR073C] | -
r_2525: ethanolaminephosphotransferase (1-16:1, 2-18:1), ER membrane | diglyceride (1-16:1, 2-18:1) + CDP-ethanolamine => H+ + CMP + phosphatidylethanolamine (1-16:1, 2-18:1) | cytoplasm | - | EPT1 [YHR123W] | -
r_2493: PE methyltransferase (1-16:1, 2-18:1), ER membrane | S-adenosyl-L-methionine + phosphatidylethanolamine (1-16:1, 2-18:1) => H+ + S-adenosyl-L-homocysteine + phosphatidyl-N-methylethanolamine (1-16:1, 2-18:1) | cytoplasm | - | CHO2 [YGR157W] or OPI3 [YJR073C] | -
r_2526: ethanolaminephosphotransferase (1-18:0, 2-18:1), ER membrane | diglyceride (1-18:0, 2-18:1) + CDP-ethanolamine => H+ + CMP + phosphatidylethanolamine (1-18:0, 2-18:1) | cytoplasm | - | EPT1 [YHR123W] | -
r_2494: PE methyltransferase (1-18:0, 2-18:1), ER membrane | S-adenosyl-L-methionine + phosphatidylethanolamine (1-18:0, 2-18:1) => H+ + S-adenosyl-L-homocysteine + phosphatidyl-N-methylethanolamine (1-18:0, 2-18:1) | cytoplasm | - | CHO2 [YGR157W] or OPI3 [YJR073C] | -
r_2527: ethanolaminephosphotransferase (1-18:1, 2-18:1), ER membrane | diglyceride (1-18:1, 2-18:1) + CDP-ethanolamine => H+ + CMP + phosphatidylethanolamine (1-18:1, 2-18:1) | cytoplasm | - | EPT1 [YHR123W] | -
r_2495: PE methyltransferase (1-18:1, 2-18:1), ER membrane | S-adenosyl-L-methionine + phosphatidylethanolamine (1-18:1, 2-18:1) => H+ + S-adenosyl-L-homocysteine + phosphatidyl-N-methylethanolamine (1-18:1, 2-18:1) | cytoplasm | - | CHO2 [YGR157W] or OPI3 [YJR073C] | -
r_2528: cholinephosphotransferase (1-16:0, 2-16:1), ER membrane | diglyceride (1-16:0, 2-16:1) + CDP-choline => H+ + CMP + phosphatidylcholine (1-16:0, 2-16:1) | cytoplasm | - | EPT1 [YHR123W] or CPT1 [YNL130C] | -
r_2529: cholinephosphotransferase (1-16:1, 2-16:1), ER membrane | diglyceride (1-16:1, 2-16:1) + CDP-choline => H+ + CMP + phosphatidylcholine (1-16:1, 2-16:1) | cytoplasm | - | EPT1 [YHR123W] or CPT1 [YNL130C] | -
r_2530: cholinephosphotransferase (1-18:0, 2-16:1), ER membrane | diglyceride (1-18:0, 2-16:1) + CDP-choline => H+ + CMP + phosphatidylcholine (1-18:0, 2-16:1) | cytoplasm | - | EPT1 [YHR123W] or CPT1 [YNL130C] | -
r_2531: cholinephosphotransferase (1-18:1, 2-16:1), ER membrane | diglyceride (1-18:1, 2-16:1) + CDP-choline => H+ + CMP + phosphatidylcholine (1-18:1, 2-16:1) | cytoplasm | - | EPT1 [YHR123W] or CPT1 [YNL130C] | -
r_2532: cholinephosphotransferase (1-16:0, 2-18:1), ER membrane | diglyceride (1-16:0, 2-18:1) + CDP-choline => H+ + CMP + phosphatidylcholine (1-16:0, 2-18:1) | cytoplasm | - | EPT1 [YHR123W] or CPT1 [YNL130C] | -
r_2533: cholinephosphotransferase (1-16:1, 2-18:1), ER membrane | diglyceride (1-16:1, 2-18:1) + CDP-choline => H+ + CMP + phosphatidylcholine (1-16:1, 2-18:1) | cytoplasm | - | EPT1 [YHR123W] or CPT1 [YNL130C] | -
r_2534: cholinephosphotransferase (1-18:0, 2-18:1), ER membrane | diglyceride (1-18:0, 2-18:1) + CDP-choline => H+ + CMP + phosphatidylcholine (1-18:0, 2-18:1) | cytoplasm | - | EPT1 [YHR123W] or CPT1 [YNL130C] | -
r_2535: cholinephosphotransferase (1-18:1, 2-18:1), ER membrane | diglyceride (1-18:1, 2-18:1) + CDP-choline => H+ + CMP + phosphatidylcholine (1-18:1, 2-18:1) | cytoplasm | - | EPT1 [YHR123W] or CPT1 [YNL130C] | -
r_2592: CL (1-18:0, 2-16:1, 3-18:0, 4-16:1) phospholipase (1-position), mitochondrial membrane | H2O + cardiolipin (1-18:0, 2-16:1, 3-18:0, 4-16:1) => H+ + monolysocardiolipin (2-16:1, 3-18:0, 4-16:1) + stearate | cytoplasm | - | CLD1 [YGR110W] | -
r_2596: CL (1-16:0, 2-18:1, 3-16:0, 4-16:1) phospholipase (1-position), mitochondrial membrane | H2O + cardiolipin (1-16:0, 2-18:1, 3-16:0, 4-16:1) => H+ + palmitate + monolysocardiolipin (2-18:1, 3-16:0, 4-16:1) | cytoplasm | - | CLD1 [YGR110W] | -
r_2668: MLCL (2-18:1, 3-16:0, 4-16:1):PC (1-16:0, 2-16:1) acyltransferase, mitochondrial membrane | monolysocardiolipin (2-18:1, 3-16:0, 4-16:1) + phosphatidylcholine (1-16:0, 2-16:1) <=> cardiolipin (1-16:1, 2-18:1, 3-16:0, 4-16:1) + 1-acylglycerophosphocholine (16:0) | cytoplasm | - | TAZ1 [YPR140W] | -
r_2617: CL (1-16:1, 2-18:1, 3-16:0, 4-16:1) phospholipase (3-position), mitochondrial membrane | H2O + cardiolipin (1-16:1, 2-18:1, 3-16:0, 4-16:1) => H+ + palmitate + monolysocardiolipin (1-16:1, 2-18:1, 4-16:1) | cytoplasm | - | CLD1 [YGR110W] | -
r_2812: lysoPC acyltransferase (1-16:0, 2-16:1), mitochondrial membrane | 1-acylglycerophosphocholine (16:0) + palmitoleoyl-CoA(4-) => phosphatidylcholine (1-16:0, 2-16:1) + CoA | cytoplasm | - | - | -
r_2813: lysoPC acyltransferase (1-16:0, 2-18:1), mitochondrial membrane | 1-acylglycerophosphocholine (16:0) + oleoyl-CoA => phosphatidylcholine (1-16:0, 2-18:1) + CoA | cytoplasm | - | - | -
r_2598: CL (1-16:0, 2-18:1, 3-18:0, 4-16:1) phospholipase (1-position), mitochondrial membrane | H2O + cardiolipin (1-16:0, 2-18:1, 3-18:0, 4-16:1) => H+ + palmitate + monolysocardiolipin (2-18:1, 3-18:0, 4-16:1) | cytoplasm | - | CLD1 [YGR110W] | -
r_2599: CL (1-16:0, 2-18:1, 3-18:1, 4-16:1) phospholipase (1-position), mitochondrial membrane | H2O + cardiolipin (1-16:0, 2-18:1, 3-18:1, 4-16:1) => H+ + palmitate + monolysocardiolipin (2-18:1, 3-18:1, 4-16:1) | cytoplasm | - | CLD1 [YGR110W] | -
r_2609: CL (1-18:0, 2-16:1, 3-18:0, 4-16:1) phospholipase (3-position), mitochondrial membrane | H2O + cardiolipin (1-18:0, 2-16:1, 3-18:0, 4-16:1) => H+ + stearate + monolysocardiolipin (1-18:0, 2-16:1, 4-16:1) | cytoplasm | - | CLD1 [YGR110W] | -
r_3033: LPC phospholipase B (18:1), ER membrane | H2O + 1-acylglycerophosphocholine (18:1) => H+ + oleate + sn-glycero-3-phosphocholine | cytoplasm | - | NTE1 [YML059C] | -
r_3046: PE phospholipase B (1-16:0, 2-16:1), cell envelope | H2O + phosphatidylethanolamine (1-16:0, 2-16:1) => H+ + palmitoleate + 1-acylglycerophosphoethanolamine (16:0) | cytoplasm | - | PLB2 [YMR006C] or PLB1 [YMR008C] | -
r_3054: LPE phospholipase B (16:0), cell envelope | H2O + 1-acylglycerophosphoethanolamine (16:0) => H+ + palmitate + sn-glycero-3-phosphoethanolamine | cytoplasm | - | PLB2 [YMR006C] or PLB1 [YMR008C] | -
r_3047: PE phospholipase B (1-16:1, 2-16:1), cell envelope | H2O + phosphatidylethanolamine (1-16:1, 2-16:1) => H+ + palmitoleate + 1-acylglycerophosphoethanolamine (16:1) | cytoplasm | - | PLB2 [YMR006C] or PLB1 [YMR008C] | -
r_3055: LPE phospholipase B (16:1), cell envelope | H2O + 1-acylglycerophosphoethanolamine (16:1) => H+ + palmitoleate + sn-glycero-3-phosphoethanolamine | cytoplasm | - | PLB2 [YMR006C] or PLB1 [YMR008C] | -
r_3048: PE phospholipase B (1-18:0, 2-16:1), cell envelope | H2O + phosphatidylethanolamine (1-18:0, 2-16:1) => H+ + palmitoleate + 1-acylglycerophosphoethanolamine (18:0) | cytoplasm | - | PLB2 [YMR006C] or PLB1 [YMR008C] | -
r_3056: LPE phospholipase B (18:0), cell envelope | H2O + 1-acylglycerophosphoethanolamine (18:0) => H+ + stearate + sn-glycero-3-phosphoethanolamine | cytoplasm | - | PLB2 [YMR006C] or PLB1 [YMR008C] | -
r_3049: PE phospholipase B (1-18:1, 2-16:1), cell envelope | H2O + phosphatidylethanolamine (1-18:1, 2-16:1) => H+ + palmitoleate + 1-acylglycerophosphoethanolamine (18:1) | cytoplasm | - | PLB2 [YMR006C] or PLB1 [YMR008C] | -
r_3057: LPE phospholipase B (18:1), cell envelope | H2O + 1-acylglycerophosphoethanolamine (18:1) => H+ + oleate + sn-glycero-3-phosphoethanolamine | cytoplasm | - | PLB2 [YMR006C] or PLB1 [YMR008C] | -
r_3050: PE phospholipase B (1-16:0, 2-18:1), cell envelope | H2O + phosphatidylethanolamine (1-16:0, 2-18:1) => H+ + oleate + 1-acylglycerophosphoethanolamine (16:0) | cytoplasm | - | PLB2 [YMR006C] or PLB1 [YMR008C] | -
r_3051: PE phospholipase B (1-16:1, 2-18:1), cell envelope | H2O + phosphatidylethanolamine (1-16:1, 2-18:1) => H+ + oleate + 1-acylglycerophosphoethanolamine (16:1) | cytoplasm | - | PLB2 [YMR006C] or PLB1 [YMR008C] | -
r_3052: PE phospholipase B (1-18:0, 2-18:1), cell envelope | H2O + phosphatidylethanolamine (1-18:0, 2-18:1) => H+ + oleate + 1-acylglycerophosphoethanolamine (18:0) | cytoplasm | - | PLB2 [YMR006C] or PLB1 [YMR008C] | -
r_3053: PE phospholipase B (1-18:1, 2-18:1), cell envelope | H2O + phosphatidylethanolamine (1-18:1, 2-18:1) => H+ + oleate + 1-acylglycerophosphoethanolamine (18:1) | cytoplasm | - | PLB2 [YMR006C] or PLB1 [YMR008C] | -
r_3058: PS phospholipase B (1-16:0, 2-16:1), cell envelope | H2O + phosphatidyl-L-serine (1-16:0, 2-16:1) => H+ + palmitoleate + 1-acylglycerophosphoserine (16:0) | cytoplasm | - | PLB2 [YMR006C] or PLB3 [YOL011W] | -
r_3066: LPS phospholipase B (16:0), cell envelope | H2O + 1-acylglycerophosphoserine (16:0) => H+ + palmitate + sn-glycero-3-phosphoserine | cytoplasm | - | PLB2 [YMR006C] or PLB3 [YOL011W] | -
r_3059: PS phospholipase B (1-16:1, 2-16:1), cell envelope | H2O + phosphatidyl-L-serine (1-16:1, 2-16:1) => H+ + palmitoleate + 1-acylglycerophosphoserine (16:1) | cytoplasm | - | PLB2 [YMR006C] or PLB3 [YOL011W] | -
r_3067: LPS phospholipase B (16:1), cell envelope | H2O + 1-acylglycerophosphoserine (16:1) => H+ + palmitoleate + sn-glycero-3-phosphoserine | cytoplasm | - | PLB2 [YMR006C] or PLB3 [YOL011W] | -
r_3060: PS phospholipase B (1-18:0, 2-16:1), cell envelope | H2O + phosphatidyl-L-serine (1-18:0, 2-16:1) => H+ + palmitoleate + 1-acylglycerophosphoserine (18:0) | cytoplasm | - | PLB2 [YMR006C] or PLB3 [YOL011W] | -
r_3068: LPS phospholipase B (18:0), cell envelope | H2O + 1-acylglycerophosphoserine (18:0) => H+ + stearate + sn-glycero-3-phosphoserine | cytoplasm | - | PLB2 [YMR006C] or PLB3 [YOL011W] | -
r_3061: PS phospholipase B (1-18:1, 2-16:1), cell envelope | H2O + phosphatidyl-L-serine (1-18:1, 2-16:1) => H+ + palmitoleate + 1-acylglycerophosphoserine (18:1) | cytoplasm | - | PLB2 [YMR006C] or PLB3 [YOL011W] | -
r_3069: LPS phospholipase B (18:1), cell envelope | H2O + 1-acylglycerophosphoserine (18:1) => H+ + oleate + sn-glycero-3-phosphoserine | cytoplasm | - | PLB2 [YMR006C] or PLB3 [YOL011W] | -
r_3062: PS phospholipase B (1-16:0, 2-18:1), cell envelope | H2O + phosphatidyl-L-serine (1-16:0, 2-18:1) => H+ + oleate + 1-acylglycerophosphoserine (16:0) | cytoplasm | - | PLB2 [YMR006C] or PLB3 [YOL011W] | -
r_3063: PS phospholipase B (1-16:1, 2-18:1), cell envelope | H2O + phosphatidyl-L-serine (1-16:1, 2-18:1) => H+ + oleate + 1-acylglycerophosphoserine (16:1) | cytoplasm | - | PLB2 [YMR006C] or PLB3 [YOL011W] | -
r_3064: PS phospholipase B (1-18:0, 2-18:1), cell envelope | H2O + phosphatidyl-L-serine (1-18:0, 2-18:1) => H+ + oleate + 1-acylglycerophosphoserine (18:0) | cytoplasm | - | PLB2 [YMR006C] or PLB3 [YOL011W] | -
r_3065: PS phospholipase B (1-18:1, 2-18:1), cell envelope | H2O + phosphatidyl-L-serine (1-18:1, 2-18:1) => H+ + oleate + 1-acylglycerophosphoserine (18:1) | cytoplasm | - | PLB2 [YMR006C] or PLB3 [YOL011W] | -
r_3073: PI phospholipase B (1-18:1, 2-16:1), cell envelope | 1-phosphatidyl-1D-myo-inositol (1-18:1, 2-16:1) + H2O => H+ + palmitoleate + 1-acylglycerophosphoinositol (18:1) | cytoplasm | - | PLB3 [YOL011W] | -
r_3081: LPI phospholipase B (18:1), cell envelope | H2O + 1-acylglycerophosphoinositol (18:1) => 2 H+ + oleate + 1-(sn-glycero-3-phospho)-1D-myo-inositol | cytoplasm | - | PLB3 [YOL011W] | -
r_3076: PI phospholipase B (1-18:0, 2-18:1), cell envelope | 1-phosphatidyl-1D-myo-inositol (1-18:0, 2-18:1) + H2O => H+ + oleate + 1-acylglycerophosphoinositol (18:0) | cytoplasm | - | PLB3 [YOL011W] | -
r_3100: PG phospholipase C (1-18:0, 2-16:1), mitochondrial membrane | H2O + phosphatidylglycerol (1-18:0, 2-16:1) => 2 H+ + glycerol 3-phosphate + diglyceride (1-18:0, 2-16:1) | cytoplasm | - | PGC1 [YPL206C] | -
r_3101: PG phospholipase C (1-18:1, 2-16:1), mitochondrial membrane | H2O + phosphatidylglycerol (1-18:1, 2-16:1) => 2 H+ + glycerol 3-phosphate + diglyceride (1-18:1, 2-16:1) | cytoplasm | - | PGC1 [YPL206C] | -
r_3107: PC phospholipase D (1-18:1, 2-16:1), cell envelope | H+ + H2O + phosphatidylcholine (1-18:1, 2-16:1) => choline + phosphatidate (1-18:1, 2-16:1) | cytoplasm | - | SPO14 [YKR031C] | -
r_3109: PC phospholipase D (1-16:1, 2-18:1), cell envelope | H+ + H2O + phosphatidylcholine (1-16:1, 2-18:1) => choline + phosphatidate (1-16:1, 2-18:1) | cytoplasm | - | SPO14 [YKR031C] | -
r_2758: MLCL (1-18:0, 2-16:1, 4-18:1):PC (1-18:0, 2-16:1) acyltransferase, mitochondrial membrane | monolysocardiolipin (1-18:0, 2-16:1, 4-18:1) + phosphatidylcholine (1-18:0, 2-16:1) <=> cardiolipin (1-18:0, 2-16:1, 3-16:1, 4-18:1) + 1-acylglycerophosphocholine (18:0) | cytoplasm | - | TAZ1 [YPR140W] | -
r_2816: lysoPC acyltransferase (1-18:0, 2-16:1), mitochondrial membrane | 1-acylglycerophosphocholine (18:0) + palmitoleoyl-CoA(4-) => phosphatidylcholine (1-18:0, 2-16:1) + CoA | cytoplasm | - | - | -
r_2817: lysoPC acyltransferase (1-18:0, 2-18:1), mitochondrial membrane | 1-acylglycerophosphocholine (18:0) + oleoyl-CoA => phosphatidylcholine (1-18:0, 2-18:1) + CoA | cytoplasm | - | - | -